Cardiolipin Biosynthesis CL(13:0/i-14:0/i-16:0/23:0) (SMP0197647)

Organism: Homo sapiens
Category: Metabolite Pathway / Metabolic

Summary
Cardiolipin (CL) is an important component of the inner mitochondrial membrane where it constitutes about 20% of the total lipid composition. It is essential for the optimal function of numerous enzymes that are involved in mitochondrial energy metabolism (Wikipedia). Cardiolipin biosynthesis occurs mainly in the mitochondria, but there also exists an alternative synthesis route for CDP-diacylglycerol that takes place in the endoplasmic reticulum. This second route may supplement this pathway. All membrane-localized enzymes are coloured dark green in the image. First, dihydroxyacetone phosphate (or glycerone phosphate) from glycolysis is used by the cytosolic enzyme glycerol-3-phosphate dehydrogenase [NAD(+)] to synthesize sn-glycerol 3-phosphate. Second, the mitochondrial outer membrane enzyme glycerol-3-phosphate acyltransferase esterifies an acyl-group to the sn-1 position of sn-glycerol 3-phosphate to form 1-acyl-sn-glycerol 3-phosphate (lysophosphatidic acid or LPA). Third, the enzyme 1-acyl-sn-glycerol-3-phosphate acyltransferase converts LPA into phosphatidic acid (PA or 1,2-diacyl-sn-glycerol 3-phosphate) by esterifying an acyl-group to the sn-2 position of the glycerol backbone. PA is then transferred to the inner mitochondrial membrane to continue cardiolipin synthesis. Fourth, magnesium-dependent phosphatidate cytidylyltransferase catalyzes the conversion of PA into CDP-diacylglycerol. Fifth, CDP-diacylglycerol--glycerol-3-phosphate 3-phosphatidyltransferase synthesizes phosphatidylglycerophosphate (PGP). Sixth, phosphatidylglycerophosphatase and protein-tyrosine phosphatase dephosphorylates PGP to form phosphatidylglycerol (PG). Last, cardiolipin synthase catalyzes the synthesis of cardiolipin by transferring a phosphatidyl group from a second CDP-diacylglycerol to PG. It requires a divalent metal cation cofactor.

References
PMID 16678169, PMID 21173190, PMID 22409430, PMID 16460752, PMID 24549054, PMID 7772607, PMID 14702039, PMID 17974005